One subsystem of Model Exported from COBRA Toolbox (mfondi/CDKL5_recombinant_production), a genome-scale metabolic model of an organism or community that the file does not name: 29 reactions and 24 genes.
The model file names no subsystems; reactions are grouped by the subsystem or pathway that their identifiers have in BiGG, VMH, KEGG or MetaCyc, so a group may be only a fragment of its pathway.

reaction | equation | compartment | EC | gene rule | PMID
S-Adenosyl-L-methionine:uroporphyrin-III C-methyltransferase | 2 H+ + Siroheme <-> Sirohydrochlorin + Fe2+ | cytosol | 4.99.1.4 | COBRAProtein160 [PSHA_RS01045] | -
S-Adenosyl-L-methionine:uroporphyrin-III C-methyltransferase | NAD + Precorrin 2 <-> NADH + H+ + Sirohydrochlorin | cytosol | 1.3.1.76 | COBRAProtein160 [PSHA_RS01045] | -
Fe(II):oxygen oxidoreductase | O2 + 4 H+ + 4 Fe2+ <-> 2 H2O + 4 fe3 | cytosol | 1.16.3.1 | COBRAProtein210 [PSHA_RS14510] or COBRAProtein211 [PSHA_RS12105] | -
Protoporphyrin ferro-lyase | Protoporphyrin + Fe2+ <-> Heme + 2 H+ | cytosol | 4.99.1.1 | COBRAProtein399 [PSHA_RS15410] | -
Heme O synthase | H2O + Heme + Farnesyldiphosphate <-> PPi + hemeO | cytosol | 2.5.1.- | COBRAProtein45 [PSHA_RS10990] or COBRAProtein46 [PSHA_RS14055] | -
Nicotinate-nucleotide:dimethylbenzimidazole | Nicotinate ribonucleotide + Dimethylbenzimidazole <-> H+ + Niacin + alpha-Ribazole 5'-phosphate | cytosol | 2.4.2.21 | COBRAProtein338 [PSHA_RS14725] | -
alpha-ribazole 5-phosphate phosphatase | H2O + alpha-Ribazole 5'-phosphate -> Phosphate + H+ + alpha-Ribazole | cytosol | 3.1.3.73 | COBRAProtein166 [PSHA_RS14730] | -
Adenosylcobalamin 5'-phosphate synthase | alpha-Ribazole + Adenosylcobinamide-GDP <-> GMP + Calomide | cytosol | 2.7.8.26 | COBRAProtein460 [PSHA_RS14720] | -
cob(I)alamin adenosyltransferase | ATP + Cbl <-> Calomide + Triphosphate | cytosol | 2.5.1.17 | COBRAProtein418 [PSHA_RS12620] or COBRAProtein419 [PSHA_RS14500] | -
ATP:cobinamide Cobeta-adenosyltransferase | ATP + Cobinamide <-> Triphosphate + Adenosyl cobinamide | cytosol | 2.5.1.17 | COBRAProtein418 [PSHA_RS12620] or COBRAProtein419 [PSHA_RS14500] | -
ATP:cob(I)yrinic acid-a,c-diamide Cobeta-adenosyltransferase | ATP + Cob(I)yrinate diamide <-> Triphosphate + Adenosyl cobyrinate diamide | cytosol | 2.5.1.17 | COBRAProtein418 [PSHA_RS12620] or COBRAProtein419 [PSHA_RS14500] | -
adenosylcobyric acid synthase (glutamine-hydrolysing) | 4 H2O + 4 ATP + 4 L-Glutamine + Adenosyl cobyrinate diamide <-> 4 ADP + 4 Phosphate + 4 L-Glutamate + 4 H+ + Adenosylcobyric acid | cytosol | 6.3.5.10 | COBRAProtein706 [PSHA_RS12625] | -
L-Glutamate:tRNA(Glu) ligase (AMP-forming) | ATP + L-Glutamate + H+ + tRNA-Glu -> PPi + AMP + L-Glutamyl-tRNA-Glu | cytosol | 6.1.1.24 | COBRAProtein377 [PSHA_RS03100] | -
L-glutamate-semialdehyde: NADP+ | NADPH + H+ + L-Glutamyl-tRNA-Glu <-> NADP + L-Glutamate1-semialdehyde + tRNA-Glu | cytosol | 1.2.1.70 | COBRAProtein373 [PSHA_RS05205] | -
(S)-4-Amino-5-oxopentanoate 4,5-aminomutase | 5-Aminolevulinate <-> L-Glutamate1-semialdehyde | cytosol | 5.4.3.8 | COBRAProtein636 [PSHA_RS11125] | -
adenosylcobyric acid:(R)-1-aminopropan-2-ol ligase (ADP-forming) | ATP + 1-Aminopropan-2-ol + Adenosylcobyric acid <-> ADP + Phosphate + H+ + Adenosyl cobinamide | cytosol | 6.3.1.10 | COBRAProtein707 [PSHA_RS02660] | -
Adenosyl cobinamide kinase | ATP + Adenosyl cobinamide -> ADP + H+ + Adenosyl cobinamide phosphate | cytosol | 2.7.1.156 | COBRAProtein94 [PSHA_RS14715] | -
rxn04413 | GTP + Adenosyl cobinamide <-> GDP + H+ + Adenosyl cobinamide phosphate | cytosol | 2.7.1.156 | COBRAProtein94 [PSHA_RS14715] | -
Adenosyl cobinamide phosphate guanyltransferase | GTP + H+ + Adenosyl cobinamide phosphate <-> PPi + Adenosylcobinamide-GDP | cytosol | 2.7.7.62 | COBRAProtein94 [PSHA_RS14715] | -
adenosylcobyric acid:(R)-1-aminopropan-2-yl phosphate ligase | ATP + (R)-1-Aminopropan-2-yl phosphate + Adenosylcobyric acid <-> ADP + Phosphate + 2 H+ + Adenosyl cobinamide phosphate | cytosol | 6.3.1.10 | COBRAProtein707 [PSHA_RS02660] | -
5-Aminolevulinate hydro-lyase(adding 5-aminolevulinate and | 2 5-Aminolevulinate <-> 2 H2O + H+ + Porphobilinogen | cytosol | 4.2.1.24 | COBRAProtein472 [PSHA_RS14420] | -
Porphobilinogen ammonia-lyase (polymerizing) | H2O + 4 Porphobilinogen -> 4 NH3 + Hydroxymethylbilane | cytosol | 4.3.1.8 | COBRAProtein288 [PSHA_RS00500] | -
Hydroxymethylbilane hydro-lyase(cyclizing) | Hydroxymethylbilane <-> H2O + UroporphyrinogenIII | cytosol | 4.2.1.75 | COBRAProtein481 [PSHA_RS00505] | -
Uroporphyrinogen-III carboxy-lyase | 4 H+ + UroporphyrinogenIII <-> 4 CO2 + CoproporphyrinogenIII | cytosol | 4.1.1.37 | COBRAProtein272 [PSHA_RS14225] | -
Coproporphyrinogen:oxygen oxidoreductase(decarboxylating) | O2 + 2 H+ + CoproporphyrinogenIII <-> 2 H2O + 2 CO2 + ProtoporphyrinogenIX | cytosol | 1.3.3.3 | COBRAProtein561 [PSHA_RS00145] | -
coproporphyrinogen-III:S-adenosyl-L-methionine | 2 S-Adenosyl-L-methionine + CoproporphyrinogenIII <-> 2 CO2 + 2 L-Methionine + ProtoporphyrinogenIX + 2 5'-Deoxyadenosine | cytosol | 1.3.99.22 | COBRAProtein635 [PSHA_RS13520] | -
S-Adenosyl-L-methionine:uroporphyrin-III C-methyltransferase | 2 S-Adenosyl-L-methionine + UroporphyrinogenIII <-> 2 S-Adenosyl-homocysteine + 2 H+ + Precorrin 2 | cytosol | 2.1.1.107 | COBRAProtein160 [PSHA_RS01045] | -
Uroporphyrinogen I carboxy-lyase | 4 H+ + UroporphyrinogenI <-> 4 CO2 + CoproporphyrinogenI | cytosol | 4.1.1.37 | COBRAProtein272 [PSHA_RS14225] | -
NADH:cob(III)alamine oxidoreductase | 2 H2O + NAD + 2 Vitamin B12r <-> NADH + H+ + 2 Aquacobalamin | cytosol | 1.16.1.3 | COBRAProtein672 [GapFill] | -

Genes: COBRAProtein45, COBRAProtein46, COBRAProtein94, COBRAProtein160, COBRAProtein166, COBRAProtein210, COBRAProtein211, COBRAProtein272, COBRAProtein288, COBRAProtein338, COBRAProtein373, COBRAProtein377, COBRAProtein399, COBRAProtein418, COBRAProtein419, COBRAProtein460, COBRAProtein472, COBRAProtein481, COBRAProtein561, COBRAProtein635, COBRAProtein636, COBRAProtein706, COBRAProtein707, COBRAProtein672

Subsystem: Porphyrin and chlorophyll metabolism